Drug metabolism - cytochrome P450 in Lacticaseibacillus rhamnosus
Subsystem of Lactobacillus rhamnosus strain 870_LRHA (Tjmoutinho/Lactobacillus), a genome-scale metabolic model of Lacticaseibacillus rhamnosus. It holds 3 reactions and 3 genes.
The model file names no subsystems; reactions are grouped by the subsystem or pathway that their identifiers have in BiGG, VMH, KEGG or MetaCyc, so a group may be only a fragment of its pathway.

1. 4-hydroxy-5-phenyltetrahydro-1,3-oxazin-2-one:NAD+ oxidoreductase (rxn11838_c), EC 1.1.1.1
   NAD + 4-Hydroxy-5-phenyltetrahydro-1,3-oxazin-2-one <-> NADH + H+ + 5-Phenyl-1,3-oxazinane-2,4-dione  (cytosol)
   Genes: 47715__SBML_DOTlSBML_DOT__peg_._1244 or 47715__SBML_DOTlSBML_DOT__peg_._1265 or 47715__SBML_DOTlSBML_DOT__peg_._1701

2. alcophosphamide:NAD+ oxidoreductase (rxn11809_c), EC 1.1.1.1
   NADH + H+ + Aldophosphamide <-> NAD + Alcophosphamide  (cytosol)
   Genes: 47715__SBML_DOTlSBML_DOT__peg_._1244 or 47715__SBML_DOTlSBML_DOT__peg_._1265 or 47715__SBML_DOTlSBML_DOT__peg_._1701

3. 2-phenyl-1,3-propanediol monocarbamate:NAD+ oxidoreductase (rxn11834_c), EC 1.1.1.1
   NAD + 2-Phenyl-1,3-propanediol monocarbamate <-> NADH + H+ + 3-Carbamoyl-2-phenylpropionaldehyde  (cytosol)
   Genes: 47715__SBML_DOTlSBML_DOT__peg_._1244 or 47715__SBML_DOTlSBML_DOT__peg_._1265 or 47715__SBML_DOTlSBML_DOT__peg_._1701

Genes: 47715__SBML_DOTlSBML_DOT__peg_._1244, 47715__SBML_DOTlSBML_DOT__peg_._1265, 47715__SBML_DOTlSBML_DOT__peg_._1701